Phenylalanine, tyrosine and tryptophan biosynthesis in Saccharomyces cerevisiae S288C
Subsystem of The Consensus Genome-Scale Metabolic Model of Yeast (hongzhonglu/digital_cell_course), a genome-scale metabolic model of Saccharomyces cerevisiae S288C. It holds 17 reactions and 13 genes.

1. 2-deoxy-D-arabino-heptulosonate 7-phosphate synthetase, EC 2.5.1.54
   D-erythrose 4-phosphate + H2O + phosphoenolpyruvate → 7-phospho-2-dehydro-3-deoxy-D-arabino-heptonic acid + phosphate  (mitochondrion)
   Genes: ARO3 [YDR035W] or ARO4 [YBR249C]

2. 3-deoxy-D-arabino-heptulosonate 7-phosphate synthetase, EC 2.5.1.54
   D-erythrose 4-phosphate + H2O + phosphoenolpyruvate → 7-phospho-2-dehydro-3-deoxy-D-arabino-heptonic acid + phosphate  (cytoplasm)
   Genes: ARO4 [YBR249C] or ARO3 [YDR035W]
   Evidence: PMID 2880280

3. 3-dehydroquinate synthase, EC 1.1.1.25, 2.5.1.19, 2.7.1.71, 4.2.1.10, 4.2.3.4
   7-phospho-2-dehydro-3-deoxy-D-arabino-heptonic acid → 3-dehydroquinate + phosphate  (cytoplasm)
   Genes: ARO1 [YDR127W]
   Evidence: PMID 6355828

4. 3-dehydroquinate dehydratase, EC 1.1.1.25, 2.5.1.19, 2.7.1.71, 4.2.1.10, 4.2.3.4
   3-dehydroquinate → 3-dehydroshikimate + H2O  (cytoplasm)
   Genes: ARO1 [YDR127W]

5. shikimate dehydrogenase, EC 1.1.1.25, 2.5.1.19, 2.7.1.71, 4.2.1.10, 4.2.3.4
   3-dehydroshikimate + H+ + NADPH → NADP(+) + shikimate  (cytoplasm)
   Genes: ARO1 [YDR127W]
   Evidence: PMID 6355828

6. prephenate dehydrogenase (NADP), EC 1.3.1.13
   NADP(+) + prephenate → 3-(4-hydroxyphenyl)pyruvate + CO2 + NADPH  (cytoplasm)
   Genes: TYR1 [YBR166C]
   Evidence: PMID 2697638

7. shikimate kinase, EC 1.1.1.25, 2.5.1.19, 2.7.1.71, 4.2.1.10, 4.2.3.4
   ATP + shikimate → 3-phosphoshikimic acid + ADP + H+  (cytoplasm)
   Genes: ARO1 [YDR127W]
   Evidence: PMID 6355828

8. 3-phosphoshikimate 1-carboxyvinyltransferase, EC 1.1.1.25, 2.5.1.19, 2.7.1.71, 4.2.1.10, 4.2.3.4
   3-phosphoshikimic acid + phosphoenolpyruvate → 5-O-(1-carboxyvinyl)-3-phosphoshikimic acid + phosphate  (cytoplasm)
   Genes: ARO1 [YDR127W]
   Evidence: PMID 6355828

9. chorismate synthase, EC 4.2.3.5
   5-O-(1-carboxyvinyl)-3-phosphoshikimic acid → chorismate + phosphate  (cytoplasm)
   Genes: ARO2 [YGL148W]
   Evidence: PMID 8971708

10. anthranilate synthase, EC 4.1.3.27
   chorismate + L-glutamine → anthranilate + H+ + L-glutamate + pyruvate  (cytoplasm)
   Genes: TRP2 [YER090W] and TRP3 [YKL211C]
   Evidence: PMID 8001582

11. anthranilate phosphoribosyltransferase, EC 2.4.2.18
   anthranilate + PRPP → diphosphate + N-(5-phospho-beta-D-ribosyl)anthranilate  (cytoplasm)
   Genes: TRP4 [YDR354W]

12. phosphoribosylanthranilate isomerase, EC 5.3.1.24
   N-(5-phospho-beta-D-ribosyl)anthranilate → 1-(2-carboxyphenylamino)-1-deoxy-D-ribulose 5-phosphate  (cytoplasm)
   Genes: TRP1 [YDR007W]
   Evidence: PMID 348687

13. indole-3-glycerol-phosphate synthase, EC 4.1.1.48, 4.1.3.27
   1-(2-carboxyphenylamino)-1-deoxy-D-ribulose 5-phosphate + H+ → 1-C-(indol-3-yl)glycerol 3-phosphate + CO2 + H2O  (cytoplasm)
   Genes: TRP3 [YKL211C]
   Evidence: PMID 6323449

14. tryptophan synthase (indoleglycerol phosphate), EC 4.2.1.20
   1-C-(indol-3-yl)glycerol 3-phosphate + L-serine → glyceraldehyde 3-phosphate + H2O + L-tryptophan  (cytoplasm)
   Genes: TRP5 [YGL026C]
   Evidence: PMID 6342605

15. phenylalanine transaminase, EC 2.6.1.39, 2.6.1.57
   2-oxoglutarate + L-phenylalanine ⇌ keto-phenylpyruvate + L-glutamate  (cytoplasm)
   Genes: ARO8 [YGL202W]
   Evidence: PMID 9491082, 9491083
   Note: MetaNetX ID curated (PR #220)

16. chorismate mutase, EC 5.4.99.5
   chorismate → prephenate  (cytoplasm)
   Genes: ARO7 [YPR060C]
   Evidence: PMID 3027508

17. prephenate dehydratase, EC 4.2.1.51
   H+ + prephenate → CO2 + H2O + keto-phenylpyruvate  (cytoplasm)
   Genes: PHA2 [YNL316C]
   Evidence: PMID 7502583
   Note: MetaNetX ID curated (PR #220)

Genes: ARO3, ARO4, ARO1, TRP4, TRP2, TRP3, ARO7, ARO2, ARO8, TRP1, PHA2, TYR1, TRP5